Purine metabolism in an organism or community that the file does not name
Subsystem of SRR9205695.asm1 (Gibbons-Lab/2021_microbiome_course_data), a genome-scale metabolic model of an organism or community that the file does not name. It holds 8 reactions and 5 genes.
The model file names no subsystems; reactions are grouped by the subsystem or pathway that their identifiers have in BiGG, VMH, KEGG or MetaCyc, so a group may be only a fragment of its pathway.

reaction | equation | compartment | EC | gene rule | PMID
DGTP:pyruvate 2-O-phosphotransferase, cytosol | DGDP + H+ + Phosphoenolpyruvate -> DGTP + Pyruvate | cytosol | 2.7.1.40 | k141_16_57 | -
Allantoin transport in via proton symport | Allantoin [extracellular space] + H+ [extracellular space] -> Allantoin [cytosol] + H+ [cytosol] | several | - | - | -
AP3S | ADP + ATP + 4 H+ -> P1,P3-Bis(5-adenosyl) triphosphate + Diphosphate | cytosol | - | k141_62_95 | -
TPHAP | H2O + P1,P3-Bis(5-adenosyl) triphosphate -> ADP + AMP + 5 H+ | cytosol | - | - | -
Deoxyguanosine kinase | ATP + Deoxyguanosine -> ADP + DGMP + H+ | cytosol | 2.7.1.113, 2.7.1.145, 2.7.1.74 | k141_16_38 or k141_37_161 | -
GDPDPKE | ATP + GTP + 6 H+ -> AMP + PppGpp | cytosol | - | k141_37_195 | -
PPGPPDPE | H2O + PppGpp -> GTP + 7 H+ + Diphosphate | cytosol | - | k141_37_195 | -
DATP:pyruvate O2-phosphotransferase Purine metabolism EC:2.7.1.40 | DADP + H+ + Phosphoenolpyruvate -> DATP + Pyruvate | cytosol | 2.7.1.40 | k141_16_57 | -

Genes: k141_16_57, k141_62_95, k141_16_38, k141_37_161, k141_37_195